AGORA2 Helicobacter pylori Hp P 25d: Beta-alanine metabolism
Organism: Helicobacter pylori Hp P 25d
3 reactions and 4 genes.
Reactions are grouped by the subsystem they have in other AGORA2 strains.

reaction | equation | compartment | EC | gene rule | PMID
Aminobutyraldehyde Dehydrogenase | 4-Aminobutanal + Water + Nicotinamide adenine dinucleotide => 4-Aminobutanoate + 2 proton + Nicotinamide adenine dinucleotide - reduced | cytoplasm | 1.2.1.-, 1.2.1.19, 1.2.1.3 | WP_000860904.1 or AYS40_RS03115 | -
Aspartate 1-Decarboxylase | L-aspartate + proton => beta-alanine + Carbon dioxide | cytoplasm | 4.1.1.11, 4.1.1.15 | 992112.3.256.peg | -
beta-Alanyl-N(pai)-methyl-L-histidine hydrolase | Anserine + Water <=> 3-Methylhistidine + beta-alanine | cytoplasm | - | AYS40_RS07095 | -